Fatty acid oxidation in Staphylococcus aureus subsp aureus IS 88
Subsystem of AGORA2 Staphylococcus aureus subsp aureus IS 88, a genome-scale metabolic model of Staphylococcus aureus subsp aureus IS 88, version 2.01. It holds 9 reactions and 8 genes.

1. acetyl-CoA C-acyltransferase (butanoyl-CoA) (r), EC 2.3.1.16
   Acetyl-CoA + Butanoyl-CoA ⇌ 3-Oxohexanoyl-CoA + CoA  (cytosol)
   Genes: (IS88_RS09970 or IS88_RS12845 or IS88_RS10615) or (IS88_RS09970 or IS88_RS12845)

2. acetyl-CoA C-acyltransferase (hexanoyl-CoA) (r), EC 2.3.1.16
   Acetyl-CoA + Hexanoyl-CoA (n-C6:0CoA) ⇌ 3-Oxooctanoyl-CoA + CoA  (cytosol)
   Genes: IS88_RS12845 or IS88_RS09970 or IS88_RS10615

3. acetyl-CoA C-acyltransferase (octanoyl-CoA) (r), EC 2.3.1.16
   Acetyl-CoA + Octanoyl-CoA (n-C8:0CoA) ⇌ 3-Oxodecanoyl-CoA + CoA  (cytosol)
   Genes: IS88_RS09970 or IS88_RS12845 or IS88_RS10615

4. acetyl-CoA C-acyltransferase (decanoyl-CoA) (r), EC 2.3.1.16
   Acetyl-CoA + Decanoyl-CoA (n-C10:0CoA) ⇌ 3-Oxododecanoyl-CoA + CoA  (cytosol)
   Genes: IS88_RS12845 or IS88_RS09970 or IS88_RS10615

5. acetyl-CoA C-acyltransferase (dodecanoyl-CoA) (r), EC 2.3.1.16
   Acetyl-CoA + Dodecanoyl-CoA (n-C12:0CoA) ⇌ 3-Oxotetradecanoyl-CoA + CoA  (cytosol)
   Genes: IS88_RS09970 or IS88_RS12845 or IS88_RS10615

6. acetyl-CoA C-acyltransferase (tetradecanoyl-CoA) (r), EC 2.3.1.16
   Acetyl-CoA + Tetradecanoyl-CoA (n-C14:0CoA) ⇌ 3-oxopalmitoyl-CoA(4-) + CoA  (cytosol)
   Genes: IS88_RS10615 or IS88_RS09970 or IS88_RS12845

7. Acetyl Coenzyme A Carboxylase, EC 6.4.1.2
   Acetyl-CoA + ATP + Bicarbonate → ADP + H+ + Malonyl-CoA + phosphate  (cytosol)
   Genes: IS88_RS14805 or IS88_RS14810

8. Malonyl Coenzyme A-Acp Transacylase, EC 2.3.1.85
   acyl carrier protein + Malonyl-CoA ⇌ CoA + Malonyl-[acyl-carrier protein]  (cytosol)
   Genes: IS88_RS10835

9. Acetyl Coenzyme A Acp Transacylase, EC 2.3.1.38
   acyl carrier protein + Acetyl-CoA ⇌ Acetyl-ACP + CoA  (cytosol)
   Genes: IS88_RS13890 and IS88_RS13885

Genes: IS88_RS09970, IS88_RS12845, IS88_RS10615, IS88_RS14805, IS88_RS14810, IS88_RS13890, IS88_RS13885, IS88_RS10835